One subsystem of v4.1.2 (JBiaggi/GECKO), a genome-scale metabolic model of Yarrowia lipolytica: 19 reactions and 15 genes.

1. 1,3-beta-glucan synthase, EC 2.4.1.34
   1.19048 prot_Q6CDD3 [cytoplasm] + UDP-D-glucose [cytoplasm] => (1-3)-beta-D-glucan [cell envelope] + H+ [cytoplasm] + UDP [cytoplasm]
   Genes: YALI0C01411g
   Evidence: PMID 7649185

2. 1,3-beta-glucan synthase, EC 2.4.1.34
   85.8337 prot_Q6C549 [cytoplasm] + UDP-D-glucose [cytoplasm] => (1-3)-beta-D-glucan [cell envelope] + H+ [cytoplasm] + UDP [cytoplasm]
   Genes: YALI0E21021g
   Evidence: PMID 7649185

3. catalase, EC 1.11.1.6
   1.97438e-05 prot_Q6C3J7 + 2 hydrogen peroxide => 2 H2O + oxygen  (cytoplasm)
   Genes: YALI0E34265g
   Evidence: PMID 3536508

4. catalase, EC 1.11.1.6
   1.95729e-05 prot_Q6C3H7 + 2 hydrogen peroxide => 2 H2O + oxygen  (cytoplasm)
   Genes: YALI0E34749g
   Evidence: PMID 3536508

5. catalase, EC 1.11.1.6
   1.82422e-05 prot_Q6BZT7 + 2 hydrogen peroxide => 2 H2O + oxygen  (cytoplasm)
   Genes: YALI0F30987g
   Evidence: PMID 3536508

6. catalase, EC 1.11.1.6
   1.97438e-05 prot_Q6C3J7 [cytoplasm] + 2 hydrogen peroxide [peroxisome] => 2 H2O [peroxisome] + oxygen [peroxisome]
   Genes: YALI0E34265g
   Evidence: PMID 9931255

7. catalase, EC 1.11.1.6
   1.95729e-05 prot_Q6C3H7 [cytoplasm] + 2 hydrogen peroxide [peroxisome] => 2 H2O [peroxisome] + oxygen [peroxisome]
   Genes: YALI0E34749g
   Evidence: PMID 9931255

8. catalase, EC 1.11.1.6
   1.82422e-05 prot_Q6BZT7 [cytoplasm] + 2 hydrogen peroxide [peroxisome] => 2 H2O [peroxisome] + oxygen [peroxisome]
   Genes: YALI0F30987g
   Evidence: PMID 9931255

9. glycerol-3-phosphate dehydrogenase (NAD), EC 1.1.1.8
   0.0309537 prot_Q9UVF4 + dihydroxyacetone phosphate + H+ + NADH => glycerol 3-phosphate + NAD  (cytoplasm)
   Genes: YALI0B02948g
   Evidence: PMID 8196651
   Note: Reaction included due to orthology and bidirectional BLAST with S. cerevisiae gene, added by getModelFromHomology

10. glycerol-3-phosphate dehydrogenase (NAD), EC 1.1.1.8
   0.0309537 prot_Q9UVF4 [cytoplasm] + dihydroxyacetone phosphate [mitochondrion] + H+ [mitochondrion] + NADH [mitochondrion] => glycerol 3-phosphate [mitochondrion] + NAD [mitochondrion]
   Genes: YALI0B02948g
   Note: Reaction included due to orthology and bidirectional BLAST with S. cerevisiae gene, added by getModelFromHomology

11. L-lactaldehyde:NADP+ 1-oxidoreductase, EC 1.1.1.-, 1.1.1.21, 1.1.1.265, 1.1.1.283
   2.85831 prot_Q6CFD7 + H+ + methylglyoxal + NADPH => (S)-lactaldehyde + NADP(+)  (cytoplasm)
   Genes: YALI0B08052g
   Evidence: PMID 12722185

12. L-lactaldehyde:NADP+ 1-oxidoreductase, EC 1.1.1.-, 1.1.1.21, 1.1.1.265, 1.1.1.283
   2.82576 prot_Q6CBB9 + H+ + methylglyoxal + NADPH => (S)-lactaldehyde + NADP(+)  (cytoplasm)
   Genes: YALI0C20251g
   Evidence: PMID 12722185

13. L-lactaldehyde:NADP+ 1-oxidoreductase, EC 1.1.1.-, 1.1.1.21, 1.1.1.265, 1.1.1.283
   2.85808 prot_Q6C9Z8 + H+ + methylglyoxal + NADPH => (S)-lactaldehyde + NADP(+)  (cytoplasm)
   Genes: YALI0D07062g
   Evidence: PMID 12722185

14. L-lactaldehyde:NADP+ 1-oxidoreductase, EC 1.1.1.-, 1.1.1.21, 1.1.1.265, 1.1.1.283
   0.247413 prot_Q6C9X2 + H+ + methylglyoxal + NADPH => (S)-lactaldehyde + NADP(+)  (cytoplasm)
   Genes: YALI0D07634g
   Evidence: PMID 12722185

15. L-lactaldehyde:NADP+ 1-oxidoreductase, EC 1.1.1.-, 1.1.1.21, 1.1.1.265, 1.1.1.283
   2.78164 prot_Q6C9S3 + H+ + methylglyoxal + NADPH => (S)-lactaldehyde + NADP(+)  (cytoplasm)
   Genes: YALI0D08778g
   Evidence: PMID 12722185

16. L-lactaldehyde:NADP+ 1-oxidoreductase, EC 1.1.1.-, 1.1.1.21, 1.1.1.265, 1.1.1.283
   2.86512 prot_Q6C9F5 + H+ + methylglyoxal + NADPH => (S)-lactaldehyde + NADP(+)  (cytoplasm)
   Genes: YALI0D11616g
   Evidence: PMID 12722185

17. L-lactaldehyde:NADP+ 1-oxidoreductase, EC 1.1.1.-, 1.1.1.21, 1.1.1.265, 1.1.1.283
   2.9804 prot_Q6C9C1 + H+ + methylglyoxal + NADPH => (S)-lactaldehyde + NADP(+)  (cytoplasm)
   Genes: YALI0D12386g
   Evidence: PMID 12722185

18. L-lactaldehyde:NADP+ 1-oxidoreductase, EC 1.1.1.-, 1.1.1.21, 1.1.1.265, 1.1.1.283
   2.87352 prot_Q6C2C1 + H+ + methylglyoxal + NADPH => (S)-lactaldehyde + NADP(+)  (cytoplasm)
   Genes: YALI0F09097g
   Evidence: PMID 12722185

19. L-lactaldehyde:NADP+ 1-oxidoreductase, EC 1.1.1.-, 1.1.1.21, 1.1.1.265, 1.1.1.283
   2.81941 prot_Q6C0G5 + H+ + methylglyoxal + NADPH => (S)-lactaldehyde + NADP(+)  (cytoplasm)
   Genes: YALI0F24937g
   Evidence: PMID 12722185

Subsystem: MAPK signaling pathway - yeast